One subsystem of Lactobacillus fermentum strain 39 (Tjmoutinho/Lactobacillus), a genome-scale metabolic model of Limosilactobacillus fermentum: 8 reactions and 6 genes.
The model file names no subsystems; reactions are grouped by the subsystem or pathway that their identifiers have in BiGG, VMH, KEGG or MetaCyc, so a group may be only a fragment of its pathway.

reaction | equation | compartment | EC | gene rule | PMID
sn-Glycero-3-phosphocholine glycerophosphohydrolase | H2O + Glycerophosphocholine => H+ + Glycerol-3-phosphate + Choline | cytosol | 3.1.4.2, 3.1.4.46 | 1613__SBML_DOT-SBML_DOT__peg_._357 | -
sn-Glycerol-3-phosphate:NADP+ 2-oxidoreductase | NADP + Glycerol-3-phosphate <=> NADPH + H+ + Glycerone-phosphate | cytosol | 1.1.1.94 | 1613__SBML_DOT-SBML_DOT__peg_._961 or 1613__SBML_DOT-SBML_DOT__peg_._961 | -
sn-Glycerol-3-phosphate:NAD+ 2-oxidoreductase | NAD + Glycerol-3-phosphate <=> NADH + H+ + Glycerone-phosphate | cytosol | 1.1.1.8, 1.1.1.94 | 1613__SBML_DOT-SBML_DOT__peg_._961 or 1613__SBML_DOT-SBML_DOT__peg_._961 | -
Acyl-CoA:glycerone-phosphate O-acyltransferase | Glycerone-phosphate + Acyl-CoA <=> CoA + Acylglycerone phosphate | cytosol | 2.3.1.42 | 1613__SBML_DOT-SBML_DOT__peg_._177 or 1613__SBML_DOT-SBML_DOT__peg_._223 | -
CTP:sn-glycerol-3-phosphate cytidylyltransferase | CTP + Glycerol-3-phosphate => PPi + CDPglycerol | cytosol | 2.7.7.39 | - | -
ATP:choline phosphotransferase | ATP + Choline <=> ADP + H+ + Phosphocholine | cytosol | 2.7.1.32 | 1613__SBML_DOT-SBML_DOT__peg_._1202 | -
CTP:ethanolamine-phosphate cytidylyltransferase | CTP + Phosphoethanolamine <=> PPi + CDPethanolamine | cytosol | 2.7.7.14 | 1613__SBML_DOT-SBML_DOT__peg_._1592 | -
sn-Glycero-3-phosphoethanolamine glycerophosphohydrolase | H2O + Glycerophosphoethanolamine => H+ + Glycerol-3-phosphate + Aminoethanol | cytosol | 3.1.4.2, 3.1.4.46 | 1613__SBML_DOT-SBML_DOT__peg_._357 | -

Genes: 1613__SBML_DOT-SBML_DOT__peg_._961, 1613__SBML_DOT-SBML_DOT__peg_._357, 1613__SBML_DOT-SBML_DOT__peg_._1592, 1613__SBML_DOT-SBML_DOT__peg_._1202, 1613__SBML_DOT-SBML_DOT__peg_._177, 1613__SBML_DOT-SBML_DOT__peg_._223

Subsystem: Glycerophospholipid metabolism